A KEGG organism pathway
Organism: Chlamydia trachomatis L1/115 (Prokaryotes > Bacteria > Chlamydiota > Chlamydia)
Projected from a reference pathway through KEGG orthologs, so not all of it need apply to this organism.

## Reaction sequence 1 (genes listed for only part of it)
1) CO2 + D-Ribulose 1,5-bisphosphate => 3-Phospho-D-glycerate. Reaction R00024. No gene is listed for this step.
2) 3-Phospho-D-glycerate => 3-Phospho-D-glyceroyl phosphate. ATP + 3-Phospho-D-glycerate <=> ADP + 3-Phospho-D-glyceroyl phosphate (R01512, EC 2.7.2.3). Catalysed by phosphoglycerate kinase: L1115_00733.
3) 3-Phospho-D-glyceroyl phosphate => D-Glyceraldehyde 3-phosphate. D-Glyceraldehyde 3-phosphate + Orthophosphate + NAD+ <=> 3-Phospho-D-glyceroyl phosphate + NADH + H+ (R01061, EC 1.2.1.12). Catalysed by glyceraldehyde 3-phosphate dehydrogenase (phosphorylating): L1115_00532.
4) D-Glyceraldehyde 3-phosphate <=> Glycerone phosphate (R01015, EC 5.3.1.1). Catalysed by triosephosphate isomerase (TIM): L1115_00338.
5) D-Glyceraldehyde 3-phosphate + Glycerone phosphate => D-Fructose 1,6-bisphosphate. D-Fructose 1,6-bisphosphate <=> Glycerone phosphate + D-Glyceraldehyde 3-phosphate (R01068, EC 4.1.2.13). Catalysed by fructose-bisphosphate aldolase, class I: L1115_00218.
6) D-Fructose 1,6-bisphosphate => D-Fructose 6-phosphate. Reaction R00762. No gene is listed for this step.
7) D-Fructose 6-phosphate + D-Glyceraldehyde 3-phosphate <=> D-Erythrose 4-phosphate + D-Xylulose 5-phosphate (R01067, EC 2.2.1.1). Catalysed by transketolase: L1115_00798.
8) D-Erythrose 4-phosphate + Glycerone phosphate => Sedoheptulose 1,7-bisphosphate. Sedoheptulose 1,7-bisphosphate <=> Glycerone phosphate + D-Erythrose 4-phosphate (R01829, EC 4.1.2.13). Catalysed by fructose-bisphosphate aldolase, class I: L1115_00218.
9) From the product of step 7: D-Erythrose 4-phosphate + D-Fructose 6-phosphate => Sedoheptulose 7-phosphate + D-Glyceraldehyde 3-phosphate. Sedoheptulose 7-phosphate + D-Glyceraldehyde 3-phosphate <=> D-Erythrose 4-phosphate + D-Fructose 6-phosphate (R08575, EC 2.2.1.2). Catalysed by transaldolase: L1115_00319.
10) From the product of step 8: Sedoheptulose 1,7-bisphosphate => Sedoheptulose 7-phosphate. Reaction R01845. No gene is listed for this step.
11) Sedoheptulose 7-phosphate + D-Glyceraldehyde 3-phosphate <=> D-Ribose 5-phosphate + D-Xylulose 5-phosphate (R01641, EC 2.2.1.1). Catalysed by transketolase: L1115_00798.
12) D-Ribose 5-phosphate <=> D-Ribulose 5-phosphate (R01056, EC 5.3.1.6). Catalysed by ribose 5-phosphate isomerase A: L1115_00216.
13) From the product of step 11: D-Xylulose 5-phosphate => D-Ribulose 5-phosphate. D-Ribulose 5-phosphate <=> D-Xylulose 5-phosphate (R01529, EC 5.1.3.1). Catalysed by ribulose-phosphate 3-epimerase: L1115_00123.
14) D-Ribulose 5-phosphate => D-Ribulose 1,5-bisphosphate. Reaction R01523. No gene is listed for this step.

## Further reactions
  Oxaloacetate => (S)-Malate. (S)-Malate + NAD+ <=> Oxaloacetate + NADH + H+ (R00342, EC 1.1.1.37). Catalysed by malate dehydrogenase: L1115_00390.

This pathway is Carbon fixation in photosynthetic organisms - Chlamydia trachomatis L1/115.
KEGG pathway ctlj00710
Class: Metabolism > Energy metabolism
